Cardiolipin Biosynthesis CL(18:1(11Z)/22:6(4Z,7Z,10Z,13Z,16Z,19Z)/18:2(9Z,12Z)/18:1(11Z)) (SMP0028863, PW029740)

Organism: Homo sapiens
Category: Metabolic

Description:
Cardiolipin (CL) is an important component of the inner mitochondrial membrane where it constitutes about 20% of the total lipid composition. It is essential for the optimal function of numerous enzymes that are involved in mitochondrial energy metabolism. (Wikipedia) Cardiolipin biosynthesis occurs mainly in the mitochondria, but there also exists an alternative synthesis route for CDP-diacylglycerol that takes place in the endoplasmic reticulum. This second route may supplement this pathway. All membrane-localized enzymes are coloured dark green in the image. First, dihydroxyacetone phosphate (or glycerone phosphate) from glycolysis is used by the cytosolic enzyme glycerol-3-phosphate dehydrogenase [NAD(+)] to synthesize sn-glycerol 3-phosphate. Second, the mitochondrial outer membrane enzyme glycerol-3-phosphate acyltransferase esterifies an acyl-group to the sn-1 position of sn-glycerol 3-phosphate to form 1-acyl-sn-glycerol 3-phosphate (lysophosphatidic acid or LPA). Third, the enzyme 1-acyl-sn-glycerol-3-phosphate acyltransferase converts LPA into phosphatidic acid (PA or 1,2-diacyl-sn-glycerol 3-phosphate) by esterifying an acyl-group to the sn-2 position of the glycerol backbone. PA is then transferred to the inner mitochondrial membrane to continue cardiolipin synthesis. Fourth, magnesium-dependent phosphatidate cytidylyltransferase catalyzes the conversion of PA into CDP-diacylglycerol. Fifth, CDP-diacylglycerol--glycerol-3-phosphate 3-phosphatidyltransferase synthesizes phosphatidylglycerophosphate (PGP). Sixth, phosphatidylglycerophosphatase and protein-tyrosine phosphatase dephosphorylates PGP to form phosphatidylglycerol (PG). Last, cardiolipin synthase catalyzes the synthesis of cardiolipin by transferring a phosphatidyl group from a second CDP-diacylglycerol to PG. It requires a divalent metal cation cofactor.

Reactions and transport:
1. NADH + Dihydroxyacetone phosphate + Hydrogen Ion => NAD + Glycerol 3-phosphate; enzyme: Glycerol-3-phosphate dehydrogenase [NAD(+)], cytoplasmic (GPD1)
2. Glycerol 3-phosphate + cis-Vaccenoyl-CoA => Coenzyme A + LPA(18:1(11Z)/0:0); enzyme: Glycerol-3-phosphate acyltransferase 1, mitochondrial (GPAM)
3. Docosahexaenoyl-CoA + LPA(18:1(11Z)/0:0) => Coenzyme A + PA(18:1(11Z)/22:6(4Z,7Z,10Z,13Z,16Z,19Z)); enzyme: 1-acyl-sn-glycerol-3-phosphate acyltransferase epsilon (AGPAT5)
4. Cytidine triphosphate + PA(18:1(11Z)/22:6(4Z,7Z,10Z,13Z,16Z,19Z)) => CDP-DG(18:1(11Z)/22:6(4Z,7Z,10Z,13Z,16Z,19Z)) + Pyrophosphate; enzyme: Phosphatidate cytidylyltransferase 2 (CDS2); EC 2.7.7.41
5. CDP-DG(18:1(11Z)/22:6(4Z,7Z,10Z,13Z,16Z,19Z)) + Glycerol 3-phosphate => Cytidine monophosphate + PGP(18:1(11Z)/22:6(4Z,7Z,10Z,13Z,16Z,19Z)); enzyme: CDP-diacylglycerol--glycerol-3-phosphate 3-phosphatidyltransferase, mitochondrial (PGS1); EC 2.7.8.5
6. Water + PGP(18:1(11Z)/22:6(4Z,7Z,10Z,13Z,16Z,19Z)) => Phosphate + PG(18:1(11Z)/22:6(4Z,7Z,10Z,13Z,16Z,19Z)); enzyme: Phosphatidylglycerophosphatase and protein-tyrosine phosphatase 1 (PTPMT1)
7. CDP-DG(18:2(9Z,12Z)/18:1(11Z)) + PG(18:1(11Z)/22:6(4Z,7Z,10Z,13Z,16Z,19Z)) => Cytidine monophosphate + CL(18:1(11Z)/22:6(4Z,7Z,10Z,13Z,16Z,19Z)/18:2(9Z,12Z)/18:1(11Z)); enzyme: Cardiolipin synthase (CRLS1)

Linked pathways:
Glycolysis via Dihydroxyacetone phosphate

Proteins:
Phosphatidate cytidylyltransferase 2 (CDS2, O95674); Cardiolipin synthase (CRLS1, Q9UJA2); CDP-diacylglycerol--glycerol-3-phosphate 3-phosphatidyltransferase, mitochondrial (PGS1, Q32NB8); Glycerol-3-phosphate acyltransferase 1, mitochondrial (GPAM, Q9HCL2); Glycerol-3-phosphate dehydrogenase [NAD(+)], cytoplasmic (GPD1, P21695); Phosphatidylglycerophosphatase and protein-tyrosine phosphatase 1 (PTPMT1, Q8WUK0); 1-acyl-sn-glycerol-3-phosphate acyltransferase epsilon (AGPAT5, Q9NUQ2)

Metabolites:
CDP-DG(18:1(11Z)/22:6(4Z,7Z,10Z,13Z,16Z,19Z)); CDP-DG(18:2(9Z,12Z)/18:1(11Z)); CL(18:1(11Z)/22:6(4Z,7Z,10Z,13Z,16Z,19Z)/18:2(9Z,12Z)/18:1(11Z)); Coenzyme A; Cytidine monophosphate; Cytidine triphosphate; Dihydroxyacetone phosphate; Docosahexaenoyl-CoA; Glycerol 3-phosphate; Hydrogen Ion; LPA(18:1(11Z)/0:0); NAD; NADH; PA(18:1(11Z)/22:6(4Z,7Z,10Z,13Z,16Z,19Z)); PG(18:1(11Z)/22:6(4Z,7Z,10Z,13Z,16Z,19Z)); PGP(18:1(11Z)/22:6(4Z,7Z,10Z,13Z,16Z,19Z)); Phosphate; Pyrophosphate; Water; cis-Vaccenoyl-CoA

References:
PMID 16678169, PMID 21173190, PMID 22409430, PMID 18238778, PMID 16460752, PMID 24549054, PMID 7772607, PMID 14702039, PMID 17974005